Galactose metabolism in Lachnoclostridium nov ERR1203939
Subsystem of AGORA2 Lachnoclostridium nov ERR1203939, a genome-scale metabolic model of Lachnoclostridium nov ERR1203939, version 2.01. It holds 6 reactions and 10 genes.
Reactions are grouped by the subsystem they have in other AGORA2 strains.

- Galactitol 1-phosphate + Nicotinamide adenine dinucleotide <=> proton + Nicotinamide adenine dinucleotide - reduced + D-Tagatose 6-phosphate in the cytoplasm. Galactitol-1-phosphate dehydrogenase (EC 1.1.1.251), encoded by ERR1203939.contigs.RAST.CDS.1452 or ERR1203939.contigs.RAST.CDS.2706.
- Water + Lactose => D-Galactose + D-glucose in the cytoplasm. b-galactosidase (EC 3.2.1.23), encoded by ERR1203939.contigs.RAST.CDS.2965 or ERR1203939.contigs.RAST.CDS.3112 or ERR1203939.contigs.RAST.CDS.1546.
- ATP + D-Galactose => ADP + D-galactopyranose 1-phosphate + proton in the cytoplasm. Galactokinase (EC 2.7.1.6), encoded by ERR1203939.contigs.RAST.CDS.2159.
- D-galactopyranose 1-phosphate + proton + UTP <=> Diphosphate + UDP-D-galactose(2-) in the cytoplasm. Galactose-1-Phosphate Uridylyltransferase (EC 2.7.7.10, 2.7.7.64), encoded by ERR1203939.contigs.RAST.CDS.2158.
- UDPglucose <=> UDP-D-galactose(2-) in the cytoplasm. UDPglucose 4-Epimerase (EC 5.1.3.2), encoded by ERR1203939.contigs.RAST.CDS.247 or ERR1203939.contigs.RAST.CDS.7.
- D-Tagatose 1,6-biphosphate <=> Dihydroxyacetone phosphate + Glyceraldehyde 3-phosphate in the cytoplasm. Tagatose-bisphosphate aldolase (EC 4.1.2.40), encoded by ERR1203939.contigs.RAST.CDS.2708.

Genes: ERR1203939.contigs.RAST.CDS.2159, ERR1203939.contigs.RAST.CDS.2158, ERR1203939.contigs.RAST.CDS.1452, ERR1203939.contigs.RAST.CDS.2706, ERR1203939.contigs.RAST.CDS.2965, ERR1203939.contigs.RAST.CDS.3112, ERR1203939.contigs.RAST.CDS.1546, ERR1203939.contigs.RAST.CDS.2708, ERR1203939.contigs.RAST.CDS.247, ERR1203939.contigs.RAST.CDS.7